One subsystem of Path2Models BMID000000141367, a genome-scale metabolic model of Methanobrevibacter ruminantium (strain ATCC 35063 / DSM 1093 / JCM 13430 / M1): 16 reactions and 22 genes.
The model assigns no subsystems; reactions are grouped by the KEGG pathway of their KEGG reaction, so a group may be only a fragment of its pathway. Arrows are two-way because the pipeline did not curate directions.

1. ATP:L-aspartate 4-phosphotransferase, EC 2.7.2.4
   ATP + L-aspartate(1-) <=> 4-phosphonato-L-aspartic acid(2-) + ADP  (intracellular)
   Genes: MRU_RS08360 or MetaCyc_GHDG_1717_MONOMER
   KEGG R00480

2. L-Aspartate-4-semialdehyde:NADP+ oxidoreductase (phosphorylating), EC 1.2.1.11
   H(+) + 4-phosphonato-L-aspartic acid(2-) + NADPH <=> L-aspartate 4-semialdehyde + NADP(+) + phosphate  (intracellular)
   Genes: asd or MetaCyc_GHDG_1714_MONOMER
   KEGG R02291

3. L-Homoserine:NAD+ oxidoreductase, EC 1.1.1.3
   H(+) + NADH(2-) + L-aspartate 4-semialdehyde <=> L-homoserine zwitterion + NAD(+)  (intracellular)
   Genes: MRU_RS05720
   KEGG R01773

4. L-homoserine:NADP+ oxidoreductase, EC 1.1.1.3
   H(+) + L-aspartate 4-semialdehyde + NADPH <=> L-homoserine zwitterion + NADP(+)  (intracellular)
   Genes: MRU_RS05720 or MetaCyc_GHDG_1174_MONOMER
   KEGG R01775

5. 2,3,4,5-Tetrahydrodipicolinate:NADP+ oxidoreductase, EC 1.3.1.26
   H(+) + NADPH + (S)-2,3-dihydrodipicolinate <=> (S)-2,3,4,5-tetrahydrodipicolinate(2-) + NADP(+)  (intracellular)
   Genes: dapB
   KEGG R04199

6. LL-2,6-diaminoheptanedioate:2-oxoglutarate aminotransferase, EC 2.6.1.83
   H(+) + H2O + (S)-2,3,4,5-tetrahydrodipicolinate(2-) + L-glutamate <=> 2-oxoglutarate + (2S,6S)-2,6-diaminopimelic acid dizwitterion  (intracellular)
   Genes: MRU_RS04745 or MetaCyc_GHDG_976_MONOMER
   KEGG R07613

7. LL-2,6-Diaminoheptanedioate 2-epimerase, EC 5.1.1.7
   (2S,6S)-2,6-diaminopimelic acid dizwitterion <=> meso-2,6-diaminopimelic acid dizwitterion  (intracellular)
   Genes: dapF or MetaCyc_GHDG_155_MONOMER
   KEGG R02735

8. meso-2,6-diaminoheptanedioate carboxy-lyase (L-lysine-forming), EC 4.1.1.20
   H(+) + meso-2,6-diaminopimelic acid dizwitterion <=> CO(2) + L-lysinium(1+)  (intracellular)
   Genes: lysA or MetaCyc_GHDG_154_MONOMER
   KEGG R00451

9. (1R,2S)-1-hydroxybutane-1,2,4-tricarboxylate:NAD+ oxidoreductase (decarboxylating), EC 1.1.1.286, 1.1.1.87
   NAD(+) + (1R,2S)-homoisocitrate <=> NADH(2-) + CO(2) + 2-oxoadipate(2-)  (intracellular)
   Genes: aksF
   KEGG R01934

10. 2,3,4,5-Tetrahydrodipicolinate:NAD+ oxidoreductase, EC 1.3.1.26
   H(+) + NADH(2-) + (S)-2,3-dihydrodipicolinate <=> (S)-2,3,4,5-tetrahydrodipicolinate(2-) + NAD(+)  (intracellular)
   Genes: dapB
   KEGG R04198

11. R04336, EC 3.5.99.-
   H(+) + H2O + (S)-2,3,4,5-tetrahydrodipicolinate(2-) <=> (S)-2-amino-6-oxopimelate  (intracellular)
   KEGG R04336

12. N-Succinyl-L-2,6-diaminoheptanedioate:2-oxoglutarate amino-transferase, EC 2.6.1.17
   L-2-succinylamino-6-oxoheptanedioate(3-) + L-glutamate <=> N-(3-carboxylatopropionyl)-LL-2,6-diaminopimelate(2-) + 2-oxoglutarate  (intracellular)
   Genes: MRU_RS00755
   KEGG R04475

13. acetyl-CoA:2-oxoglutarate C-acetyltransferase (thioester-hydrolysing, carboxymethyl forming), EC 2.3.3.14, 4.1.3.21
   H2O + 2-oxoglutarate + acetyl-CoA(4-) <=> H(+) + (2R)-homocitrate + CoA  (intracellular)
   Genes: MRU_RS01960 or MetaCyc_GHDG_409_MONOMER
   KEGG R00271

14. 2-Hydroxybutane-1,2,4-tricarboxylate hydro-lyase, EC 4.2.1.114, 4.2.1.36, 4.2.1.79
   H2O + but-1-ene-1,2,4-tricarboxylate <=> (2R)-homocitrate  (intracellular)
   Genes: hacA
   KEGG R03444

15. L-aspartate-4-semialdehyde hydro-lyase [adding pyruvate and cyclizing; (2S,4S)-4-hydroxy-2,3,4,5-tetrahydrodipicolinate-forming], EC 4.3.3.-, 4.3.3.7
   pyruvate + L-aspartate 4-semialdehyde <=> H(+) + H2O + (4S)-4-hydroxy-2,3,4,5-tetrahydro-(2S)-dipicolinate  (intracellular)
   Genes: dapA or MetaCyc_GHDG_1716_MONOMER
   KEGG R10147

16. Homoisocitrate hydro-lyase, EC 4.2.1.114, 4.2.1.36
   H2O + but-1-ene-1,2,4-tricarboxylate <=> (1R,2S)-homoisocitrate  (intracellular)
   Genes: hacA or MetaCyc_GHDG_408_MONOMER or MetaCyc_GHDG_1736_MONOMER
   KEGG R04371

Subsystem: Lysine biosynthesis